One subsystem of Lactobacillus fermentum strain UCO-979C (Tjmoutinho/Lactobacillus), a genome-scale metabolic model of Limosilactobacillus fermentum: 4 reactions and 10 genes.
The model file names no subsystems; reactions are grouped by the subsystem or pathway that their identifiers have in BiGG, VMH, KEGG or MetaCyc, so a group may be only a fragment of its pathway.

reaction | equation | compartment | EC | gene rule | PMID
glycerol:NAD+ 2-oxidoreductase | NAD + Glycerol <=> NADH + H+ + Glycerone | cytosol | 1.1.1.6 | 1613__SBML_DOT#SBML_DOT__peg_._1383 or 1613__SBML_DOT#SBML_DOT__peg_._1383 | -
ATP:glycerol 3-phosphotransferase | ATP + Glycerol <=> ADP + H+ + Glycerol-3-phosphate | cytosol | 2.7.1.30 | 1613__SBML_DOT#SBML_DOT__peg_._1502 | -
Glycerol:NAD+ oxidoreductase | NAD + Glycerol <=> NADH + H+ + D-Glyceraldehyde | cytosol | 1.1.1.-, 1.1.1.1, 1.1.1.21 | 1613__SBML_DOT#SBML_DOT__peg_._1174 or 1613__SBML_DOT#SBML_DOT__peg_._1175 or 1613__SBML_DOT#SBML_DOT__peg_._2381 or 1613__SBML_DOT#SBML_DOT__peg_._2382 or 1613__SBML_DOT#SBML_DOT__peg_._270 or 1613__SBML_DOT#SBML_DOT__peg_._718 or 1613__SBML_DOT#SBML_DOT__peg_._885 | -
propane-1,3-diol:NAD+ 1-oxidoreductase | NAD + 1,3-Propanediol <=> NADH + H+ + 3-Hydroxypropanal | cytosol | 1.1.1.202 | 1613__SBML_DOT#SBML_DOT__peg_._1369 or 1613__SBML_DOT#SBML_DOT__peg_._1369 | -

Genes: 1613__SBML_DOT#SBML_DOT__peg_._1383, 1613__SBML_DOT#SBML_DOT__peg_._1502, 1613__SBML_DOT#SBML_DOT__peg_._1174, 1613__SBML_DOT#SBML_DOT__peg_._1175, 1613__SBML_DOT#SBML_DOT__peg_._2381, 1613__SBML_DOT#SBML_DOT__peg_._2382, 1613__SBML_DOT#SBML_DOT__peg_._270, 1613__SBML_DOT#SBML_DOT__peg_._718, 1613__SBML_DOT#SBML_DOT__peg_._885, 1613__SBML_DOT#SBML_DOT__peg_._1369

Subsystem: Glycerolipid metabolism